Organism: Saccharomyces cerevisiae S288C
Source: YMDB

## Proteins
Probable 1-acyl-sn-glycerol-3-phosphate acyltransferase (SLC1, YDL052C, P33333); Glycerol-3-phosphate O-acyltransferase 1 (GPT1, YBL011W, P32784); Glycerol-3-phosphate O-acyltransferase 2 (GPT2, YKR067W, P36148); Lysophospholipid acyltransferase (ALE1, YOR175C, Q08548); CDP-diacylglycerol--glycerol-3-phosphate 3-phosphatidyltransferase (PGS1, YCL004W, P25578); Phosphatidate cytidylyltransferase (CDS1, YBR029C, P38221); Cardiolipin synthase (CRD1, YDL142C, Q07560); Lipase 5 (TGL5, YOR081C, Q12043); Lipase 4 (TGL4, YKR089C, P36165); Phosphatidylglycerophosphatase GEP4, mitochondrial (GEP4, YHR100C, P38812); Taz1p (N1NWI7); Cld1p (N1P9W4); Mitochondrial distribution and morphology protein 35 (MDM35, YKL053C-A, O60200); Mitochondrial distribution and morphology protein 10 (MDM10, YAL010C, P18409); Maintenance of mitochondrial morphology protein 1 (MMM1, YLL006W, P41800); Mitochondrial distribution and morphology protein 34 (MDM34, YGL219C, P53083); Phosphatidate cytidylyltransferase, mitochondrial (TAM41, YGR046W, P53230); Protein UPS1, mitochondrial (UPS1, YLR193C, Q05776); Lysophosphatidic acid:oleoyl-CoA acyltransferase 1 (LOA1, YPR139C, Q06508); Mitochondrial distribution and morphology protein 12 (MDM12, YOL009C, Q92328)

## Metabolites
Coenzyme A; Glycerol 3-phosphate; Pyrophosphate; LPA(16:0/0:0); Cytidine triphosphate; Palmityl-CoA; Dihydroxyacetone phosphate; Cytidine monophosphate; NADPH; NADP; hexadec-2-enoyl-CoA; palmitoyl-CoA; hydron; water; phosphate; PA(16:0/16:1(9Z)); CL(14:0/14:0/14:0/20:1(13Z)); 1-MLCL(0:0/14:0/14:0/14:0); 2-MLCL(14:0/14:0/14:0/0:0); CDP-DG(14:0/14:0); CDP-DG(14:0/20:1(13Z)); PA(14:0/14:0); PG(14:0/14:0); Glycerone phosphate; PGP(14:0/14:0)

## Reactions of these enzymes among the pathway's metabolites
1. PA(14:0/14:0) + hydron + Cytidine triphosphate => Pyrophosphate + CDP-DG(14:0/14:0); enzyme: Phosphatidate cytidylyltransferase (CDS1), Phosphatidate cytidylyltransferase, mitochondrial (TAM41)
2. CDP-DG(14:0/14:0) + Glycerol 3-phosphate => PGP(14:0/14:0) + hydron + Cytidine monophosphate; enzyme: CDP-diacylglycerol--glycerol-3-phosphate 3-phosphatidyltransferase (PGS1)
3. PGP(14:0/14:0) + water => phosphate + PG(14:0/14:0); enzyme: Phosphatidylglycerophosphatase GEP4, mitochondrial (GEP4)
4. PG(14:0/14:0) + CDP-DG(14:0/20:1(13Z)) => Cytidine monophosphate + Hydrogen Ion + CL(14:0/14:0/14:0/20:1(13Z)); enzyme: Cardiolipin synthase (CRD1)
5. CL(14:0/14:0/14:0/20:1(13Z)) => 1-MLCL(0:0/14:0/14:0/14:0); enzyme: Cld1p (N1P9W4)
6. 2-MLCL(14:0/14:0/14:0/0:0) => CL(14:0/14:0/14:0/20:1(13Z)); enzyme: Taz1p (N1NWI7)

Pathway: Cardiolipin Biosynthesis CL(14:0/14:0/14:0/20:1(13Z)) (PW008075)